unknown_taxon_SEED_model (freiburgermsu/CommScores): Starch and sucrose metabolism
Organism: an organism or community that the file does not name
6 reactions and 13 genes.
The model file names no subsystems; reactions are grouped by the subsystem or pathway that their identifiers have in BiGG, VMH, KEGG or MetaCyc, so a group may be only a fragment of its pathway.

1. Maltose alpha-D-glucosylmutase, EC 5.4.99.16
   Maltose ⇌ TRHL  (cytosol)
   Genes: PP_S15_assembly.RAST.CDS.3310 or PP_S15_assembly.RAST.CDS.3310_mRNA or PP_S15_assembly.RAST.CDS.856 or PP_S15_assembly.RAST.CDS.856_mRNA

2. beta-D-Glucose 1-phosphate 1,6-phosphomutase, EC 5.4.2.6
   beta-D-Glucose 1-phosphate ⇌ beta-D-Glucose 6-phosphate  (cytosol)
   Genes: PP_S15_assembly.RAST.CDS.2565 or PP_S15_assembly.RAST.CDS.2565_mRNA

3. Amylomaltase (maltotriose), EC 2.4.1.25, 2.4.1.8, 3.2.1.20
   Maltose + Amylotriose ⇌ D-Glucose + Maltotetraose  (cytosol)
   Genes: PP_S15_assembly.RAST.CDS.848 or PP_S15_assembly.RAST.CDS.848_mRNA

4. Amylomaltase (maltotetraose), EC 2.4.1.25, 2.4.1.8, 3.2.1.20
   Maltose + Maltotetraose ⇌ D-Glucose + Maltopentaose  (cytosol)
   Genes: PP_S15_assembly.RAST.CDS.848 or PP_S15_assembly.RAST.CDS.848_mRNA

5. Amylomaltase (maltopentaose), EC 2.4.1.25, 2.4.1.8, 3.2.1.20
   Maltose + Maltopentaose ⇌ D-Glucose + Maltohexaose  (cytosol)
   Genes: PP_S15_assembly.RAST.CDS.848 or PP_S15_assembly.RAST.CDS.848_mRNA

6. cellobiose glucohydrolase, EC 3.2.1.21, 3.2.1.74
   H2O + CELB → 2 D-Glucose  (cytosol)
   Genes: (PP_S15_assembly.RAST.CDS.166 or PP_S15_assembly.RAST.CDS.166_mRNA or PP_S15_assembly.RAST.CDS.623 or PP_S15_assembly.RAST.CDS.623_mRNA) or PP_S15_assembly.RAST.CDS.1921

Genes: PP_S15_assembly.RAST.CDS.848, PP_S15_assembly.RAST.CDS.848_mRNA, PP_S15_assembly.RAST.CDS.3310, PP_S15_assembly.RAST.CDS.3310_mRNA, PP_S15_assembly.RAST.CDS.856, PP_S15_assembly.RAST.CDS.856_mRNA, PP_S15_assembly.RAST.CDS.2565, PP_S15_assembly.RAST.CDS.2565_mRNA, PP_S15_assembly.RAST.CDS.166, PP_S15_assembly.RAST.CDS.166_mRNA, PP_S15_assembly.RAST.CDS.623, PP_S15_assembly.RAST.CDS.623_mRNA, PP_S15_assembly.RAST.CDS.1921